Luo2022 - iLJ1162-genome-scale metabolic network Shewanella oneidensis MR-1 (matthew169169/aivc): Aminobenzoate degradation
Organism: Shewanella oneidensis MR-1
5 reactions and 5 genes.
The model file names no subsystems; reactions are grouped by the subsystem or pathway that their identifiers have in BiGG, VMH, KEGG or MetaCyc, so a group may be only a fragment of its pathway.

- H+ + 4-Hydroxybenzoate -> CO2 + Phenol in the cytosol. 4 hydroxybenzoate carboxy lyase phenol forming (EC 4.1.1.61), encoded by G_SO_0590 [SO_0590].
- H2O + 4-Nitrophenyl phosphate -> Phosphate + PNP in the cytosol. 4-Nitrophenyl phosphate phosphohydrolase (EC 3.1.3.1, 3.1.3.2, 3.1.3.41), encoded by G_SO_0830 [SO_0830].
- H2O + 4-Nitrophenyl phosphate -> Phosphate + PNP in the cytosol. 4-Nitrophenyl phosphate phosphohydrolase (EC 3.1.3.1, 3.1.3.2, 3.1.3.41), encoded by G_SO_2281 [SO_2281].
- H2O + 4-Nitrophenyl phosphate -> Phosphate + PNP in the cytosol. 4-Nitrophenyl phosphate phosphohydrolase (EC 3.1.3.1, 3.1.3.2, 3.1.3.41), encoded by G_SO_0806 [SO_0806].
- H2O + Benzamide -> NH3 + Benzoate in the cytosol. Acylamide aminohydrolase (EC 3.5.1.4), encoded by G_SO_4092 [SO_4092].

Genes: G_SO_0590, G_SO_0830, G_SO_2281, G_SO_0806, G_SO_4092